Transport, periplasmatic in Escherichia coli KTE99 (part 4 of 6)
Subsystem of AGORA2 Escherichia coli KTE99, a genome-scale metabolic model of Escherichia coli KTE99, version 2.01. It holds 1141 reactions.

570. sn-Glycerol 3-phosphate transport via ABC system, periplasmatic (GLYC3Pabcpp), EC 3.6.3.20
   ATP [cytosol] + Glycerol 3-phosphate [periplasm] + Water [cytosol] -> ADP [cytosol] + Glycerol 3-phosphate [cytosol] + proton [cytosol] + hydrogenphosphate [cytosol]

571. glycerol-3-phosphate transport in via proton symport irreversible, periplasmatic (GLYC3Ptipp)
   Glycerol 3-phosphate [periplasm] + proton [periplasm] -> Glycerol 3-phosphate [cytosol] + proton [cytosol]

572. glycolate diffusion extracellular to periplasm (GLYCLTtex)
   glycolate [extracellular space] <-> glycolate [periplasm]

573. glycolate transport via proton symport, reversible, periplasmatic (GLYCLTt2rpp)
   glycolate [periplasm] + proton [periplasm] <-> glycolate [cytosol] + proton [cytosol]

574. Gly-Cys diffusion extracellular to periplasm (GLYCYStex)
   Gly-Cys [extracellular space] <-> Gly-Cys [periplasm]

575. Gly-Cys ABC transporter, periplasmatic (GLYCYSabcpp)
   ATP [cytosol] + Gly-Cys [periplasm] + Water [cytosol] -> ADP [cytosol] + Gly-Cys [cytosol] + proton [cytosol] + hydrogenphosphate [cytosol]

576. Glycerol diffusion extracellular to periplasm (GLYCtex)
   Glycerol [extracellular space] <-> Glycerol [periplasm]

577. Glycerol Transport via Channel, periplasmatic (GLYCtpp)
   Glycerol [cytosol] <-> Glycerol [periplasm]

578. Glycyl-L-glutamine diffusion extracellular to periplasm (GLYGLNtex)
   Glycyl-L-glutamine [extracellular space] <-> Glycyl-L-glutamine [periplasm]

579. Glycyl-L-glutamine transport via ABC system, periplasmatic (GLYGLNabcpp)
   ATP [cytosol] + Glycyl-L-glutamine [periplasm] + Water [cytosol] -> ADP [cytosol] + Glycyl-L-glutamine [cytosol] + proton [cytosol] + hydrogenphosphate [cytosol]

580. Glycyl-L-glutamate diffusion extracellular to periplasm (GLYGLUtex)
   Glycyl-L-glutamate [extracellular space] <-> Glycyl-L-glutamate [periplasm]

581. Glycyl-L-glutamate transport via ABC system, periplasmatic (GLYGLUabcpp)
   ATP [cytosol] + Glycyl-L-glutamate [periplasm] + Water [cytosol] -> ADP [cytosol] + Glycyl-L-glutamate [cytosol] + proton [cytosol] + hydrogenphosphate [cytosol]

582. Glycylleucine diffusion extracellular to periplasm (GLYLEUtex)
   Glycylleucine [extracellular space] <-> Glycylleucine [periplasm]

583. Transport of Glycylleucine by the Apical Pept1 Amino Acid Transporters, periplasmatic (GLYLEUPEPT1tcpp)
   Glycylleucine [periplasm] + proton [periplasm] -> Glycylleucine [cytosol] + proton [cytosol]

584. Glycyl-L-methionine diffusion extracellular to periplasm (GLYMETtex)
   Glycyl-L-methionine [extracellular space] <-> Glycyl-L-methionine [periplasm]

585. Glycyl-L-methionine transport via ABC system, periplasmatic (GLYMETabcpp)
   ATP [cytosol] + Glycyl-L-methionine [periplasm] + Water [cytosol] -> ADP [cytosol] + Glycyl-L-methionine [cytosol] + proton [cytosol] + hydrogenphosphate [cytosol]

586. Glycylphenylalanine diffusion extracellular to periplasm (GLYPHEtex)
   Glycylphenylalanine [extracellular space] <-> Glycylphenylalanine [periplasm]

587. Glycyl-L-phenylalanine transport via ABC system, periplasmatic (GLYPHEabcpp)
   ATP [cytosol] + Glycylphenylalanine [periplasm] + Water [cytosol] -> ADP [cytosol] + Glycylphenylalanine [cytosol] + proton [cytosol] + hydrogenphosphate [cytosol]

588. Glycylproline diffusion extracellular to periplasm (GLYPROtex)
   Glycylproline [extracellular space] <-> Glycylproline [periplasm]

589. Glycyl-L-proline transport via ABC system, periplasmatic (GLYPROabcpp)
   ATP [cytosol] + Glycylproline [periplasm] + Water [cytosol] -> ADP [cytosol] + Glycylproline [cytosol] + proton [cytosol] + hydrogenphosphate [cytosol]

590. Glycyl-L-tyrosine diffusion extracellular to periplasm (GLYTYRtex)
   Glycyl-L-tyrosine [extracellular space] <-> Glycyl-L-tyrosine [periplasm]

591. Glycyl-L-tyrosine transport via ABC system, periplasmatic (GLYTYRabcpp)
   ATP [cytosol] + Glycyl-L-tyrosine [periplasm] + Water [cytosol] -> ADP [cytosol] + Glycyl-L-tyrosine [cytosol] + proton [cytosol] + hydrogenphosphate [cytosol]

592. Glycine diffusion extracellular to periplasm (GLYtex)
   Glycine [extracellular space] <-> Glycine [periplasm]

593. Glycine Reversible Transport via Proton Symport, periplasmatic (GLYt2rpp)
   Glycine [periplasm] + proton [periplasm] <-> Glycine [cytosol] + proton [cytosol]

594. Gemfibrozil 1-O-Beta-Glucuronide diffusion extracellular to periplasm (GMFL_GLCtex)
   Gemfibrozil 1-O-Beta-Glucuronide [extracellular space] <-> Gemfibrozil 1-O-Beta-Glucuronide [periplasm]

595. Glucuronate transport in via proton symport Gemfibrozil 1-O-Beta-Glucuronide, periplasmatic (GMFL_GLCt2pp)
   Gemfibrozil 1-O-Beta-Glucuronide [periplasm] + proton [periplasm] -> Gemfibrozil 1-O-Beta-Glucuronide [cytosol] + proton [cytosol]

596. M3 Glucuronide diffusion extracellular to periplasm (GMFL_MIII_GLCtex)
   M3 Glucuronide [extracellular space] <-> M3 Glucuronide [periplasm]

597. Glucuronate transport in via proton symport M3 Glucuronide, periplasmatic (GMFL_MIII_GLCt2pp)
   M3 Glucuronide [periplasm] + proton [periplasm] -> M3 Glucuronide [cytosol] + proton [cytosol]

598. beta-glucuronidase reaction product export Gemfibrozil M3 (Benzoic Acid Metabolite), periplasmatic (GMFL_MIIItepp)
   Gemfibrozil M3 (Benzoic Acid Metabolite) [cytosol] -> Gemfibrozil M3 (Benzoic Acid Metabolite) [periplasm]

599. Gemfibrozil M3 (Benzoic Acid Metabolite) diffusion extracellular to periplasm (GMFL_MIIItex)
   Gemfibrozil M3 (Benzoic Acid Metabolite) [extracellular space] <-> Gemfibrozil M3 (Benzoic Acid Metabolite) [periplasm]

600. M2 Glucuronide diffusion extracellular to periplasm (GMFL_MII_GLCtex)
   M2 Glucuronide [extracellular space] <-> M2 Glucuronide [periplasm]

601. Glucuronate transport in via proton symport M2 Glucuronide, periplasmatic (GMFL_MII_GLCt2pp)
   M2 Glucuronide [periplasm] + proton [periplasm] -> M2 Glucuronide [cytosol] + proton [cytosol]

602. beta-glucuronidase reaction product export Gemfibrozil M2 (Benzyl Alcohol Metabolite), periplasmatic (GMFL_MIItepp)
   Gemfibrozil M2 (Benzyl Alcohol Metabolite) [cytosol] -> Gemfibrozil M2 (Benzyl Alcohol Metabolite) [periplasm]

603. Gemfibrozil M2 (Benzyl Alcohol Metabolite) diffusion extracellular to periplasm (GMFL_MIItex)
   Gemfibrozil M2 (Benzyl Alcohol Metabolite) [extracellular space] <-> Gemfibrozil M2 (Benzyl Alcohol Metabolite) [periplasm]

604. M1 Glucuronide diffusion extracellular to periplasm (GMFL_MI_GLCtex)
   M1 Glucuronide [extracellular space] <-> M1 Glucuronide [periplasm]

605. Glucuronate transport in via proton symport M1 Glucuronide, periplasmatic (GMFL_MI_GLCt2pp)
   M1 Glucuronide [periplasm] + proton [periplasm] -> M1 Glucuronide [cytosol] + proton [cytosol]

606. beta-glucuronidase reaction product export Gemfibrozil M1 (4-Ring Hydroxylated Metabolite), periplasmatic (GMFL_MItepp)
   Gemfibrozil M1 (4-Ring Hydroxylated Metabolite) [cytosol] -> Gemfibrozil M1 (4-Ring Hydroxylated Metabolite) [periplasm]

607. Gemfibrozil M1 (4-Ring Hydroxylated Metabolite) diffusion extracellular to periplasm (GMFL_MItex)
   Gemfibrozil M1 (4-Ring Hydroxylated Metabolite) [extracellular space] <-> Gemfibrozil M1 (4-Ring Hydroxylated Metabolite) [periplasm]

608. beta-glucuronidase reaction product export Gemfibrozil, periplasmatic (GMFLtepp)
   Gemfibrozil [cytosol] -> Gemfibrozil [periplasm]

609. Gemfibrozil diffusion extracellular to periplasm (GMFLtex)
   Gemfibrozil [extracellular space] <-> Gemfibrozil [periplasm]

610. Guanosine diffusion extracellular to periplasm (GSNtex)
   Guanosine [extracellular space] <-> Guanosine [periplasm]

611. Guanosine Transport in via Proton Symport Reversible, periplasmatic (GSNt2rpp)
   Guanosine [periplasm] + proton [periplasm] <-> Guanosine [cytosol] + proton [cytosol]

612. glucuronide-thiomethyl-acetaminophen conjugate diffusion extracellular to periplasm (GTACMPtex)
   glucuronide-thiomethyl-acetaminophen conjugate [extracellular space] <-> glucuronide-thiomethyl-acetaminophen conjugate [periplasm]

613. Glucuronate transport in via proton symport glucuronide-thiomethyl-acetaminophen conjugate, periplasmatic (GTACMPt2pp)
   glucuronide-thiomethyl-acetaminophen conjugate [periplasm] + proton [periplasm] -> glucuronide-thiomethyl-acetaminophen conjugate [cytosol] + proton [cytosol]

614. Water diffusion extracellular to periplasm (H2Otex)
   Water [extracellular space] <-> Water [periplasm]

615. H2O Transport via Diffusion, periplasmatic (H2Otpp)
   Water [periplasm] <-> Water [cytosol]

616. hydrogen transport, periplasmatic (H2tdpp)
   Hydrogen [cytosol] <-> Hydrogen [periplasm]

617. Hydrogen diffusion extracellular to periplasm (H2tex)
   Hydrogen [extracellular space] <-> Hydrogen [periplasm]

618. Hexadecanoate (n-C16:0) diffusion extracellular to periplasm (HDCAtex)
   Hexadecanoate (n-C16:0) [extracellular space] <-> Hexadecanoate (n-C16:0) [periplasm]

619. Hexadecanoate transport via proton symport, periplasmatic (HDCAt2pp)
   proton [periplasm] + Hexadecanoate (n-C16:0) [periplasm] -> proton [cytosol] + Hexadecanoate (n-C16:0) [cytosol]

620. hexanesulfonate diffusion extracellular to periplasm (HEXStex)
   hexanesulfonate [extracellular space] <-> hexanesulfonate [periplasm]

621. hexanesulfonate transport via ABC system, periplasmatic (HEXSabcpp)
   ATP [cytosol] + Water [cytosol] + hexanesulfonate [periplasm] -> ADP [cytosol] + proton [cytosol] + hexanesulfonate [cytosol] + hydrogenphosphate [cytosol]

622. Mercury (Hg+2) ABC transporter, periplasmatic (HG2abcpp)
   ATP [cytosol] + Water [cytosol] + Hg2+ [cytosol] -> ADP [cytosol] + proton [cytosol] + Hg2+ [periplasm] + hydrogenphosphate [cytosol]

623. Hg2+ diffusion extracellular to periplasm (HG2tex)
   Hg2+ [extracellular space] <-> Hg2+ [periplasm]

624. L-histidine diffusion extracellular to periplasm (HIS_Ltex)
   L-histidine [extracellular space] <-> L-histidine [periplasm]

625. Transport of L-Histidine by Y+ Transporter, periplasmatic (HISCAT1pp)
   L-histidine [cytosol] <-> L-histidine [periplasm]

626. L-histidine transport via ABC system, periplasmatic (HISabcpp), EC 3.6.3.21
   ATP [cytosol] + Water [cytosol] + L-histidine [periplasm] -> ADP [cytosol] + proton [cytosol] + L-histidine [cytosol] + hydrogenphosphate [cytosol]

627. L histidine transport in via proton symport, periplasmatic (HISt2pp)
   proton [periplasm] + L-histidine [periplasm] -> proton [cytosol] + L-histidine [cytosol]

628. Hesperetin 3,7-Diglucuronide diffusion extracellular to periplasm (HST_37_DIGLCtex)
   Hesperetin 3,7-Diglucuronide [extracellular space] <-> Hesperetin 3,7-Diglucuronide [periplasm]

629. Glucuronate transport in via proton symport Hesperetin 3 7-Diglucuronide, periplasmatic (HST_37_DIGLCt2pp)
   proton [periplasm] + Hesperetin 3,7-Diglucuronide [periplasm] -> proton [cytosol] + Hesperetin 3,7-Diglucuronide [cytosol]

630. Hesperetin 3-O-Glucuronide 7-Sulfate diffusion extracellular to periplasm (HST_3GLC_7Stex)
   Hesperetin 3-O-Glucuronide 7-Sulfate [extracellular space] <-> Hesperetin 3-O-Glucuronide 7-Sulfate [periplasm]

631. Glucuronate transport in via proton symport Hesperetin 3-O-Glucuronide 7-Sulfate, periplasmatic (HST_3GLC_7St2pp)
   proton [periplasm] + Hesperetin 3-O-Glucuronide 7-Sulfate [periplasm] -> proton [cytosol] + Hesperetin 3-O-Glucuronide 7-Sulfate [cytosol]

632. Hesperetin 3-O-Glucuronide (Aglycone Of Hesperidin) diffusion extracellular to periplasm (HST_3_GLCtex)
   Hesperetin 3-O-Glucuronide (Aglycone Of Hesperidin) [extracellular space] <-> Hesperetin 3-O-Glucuronide (Aglycone Of Hesperidin) [periplasm]

633. Glucuronate transport in via proton symport Hesperetin 3-O-Glucuronide (Aglycone Of Hesperidin), periplasmatic (HST_3_GLCt2pp)
   proton [periplasm] + Hesperetin 3-O-Glucuronide (Aglycone Of Hesperidin) [periplasm] -> proton [cytosol] + Hesperetin 3-O-Glucuronide (Aglycone Of Hesperidin) [cytosol]

634. beta-glucuronidase reaction product export Hesperetin 3-O-Glucuronide (Aglycone Of Hesperidin), periplasmatic (HST_3_GLCtepp)
   Hesperetin 3-O-Glucuronide (Aglycone Of Hesperidin) [cytosol] -> Hesperetin 3-O-Glucuronide (Aglycone Of Hesperidin) [periplasm]

635. beta-glucuronidase reaction product export Hesperetin 3-O-Sulfate, periplasmatic (HST_3_Stepp)
   Hesperetin 3-O-Sulfate [cytosol] -> Hesperetin 3-O-Sulfate [periplasm]

636. Hesperetin 3-O-Sulfate diffusion extracellular to periplasm (HST_3_Stex)
   Hesperetin 3-O-Sulfate [extracellular space] <-> Hesperetin 3-O-Sulfate [periplasm]

637. Hesperetin 7-O-Glucuronide 3-Sulfate diffusion extracellular to periplasm (HST_7GLC_3Stex)
   Hesperetin 7-O-Glucuronide 3-Sulfate [extracellular space] <-> Hesperetin 7-O-Glucuronide 3-Sulfate [periplasm]

638. Glucuronate transport in via proton symport Hesperetin 7-O-Glucuronide 3-Sulfate, periplasmatic (HST_7GLC_3St2pp)
   proton [periplasm] + Hesperetin 7-O-Glucuronide 3-Sulfate [periplasm] -> proton [cytosol] + Hesperetin 7-O-Glucuronide 3-Sulfate [cytosol]

639. Hesperetin 7-O-Glucuronide (Aglycone Of Hesperidin) diffusion extracellular to periplasm (HST_7_GLCtex)
   Hesperetin 7-O-Glucuronide (Aglycone Of Hesperidin) [extracellular space] <-> Hesperetin 7-O-Glucuronide (Aglycone Of Hesperidin) [periplasm]

640. Glucuronate transport in via proton symport Hesperetin 7-O-Glucuronide (Aglycone Of Hesperidin), periplasmatic (HST_7_GLCt2pp)
   proton [periplasm] + Hesperetin 7-O-Glucuronide (Aglycone Of Hesperidin) [periplasm] -> proton [cytosol] + Hesperetin 7-O-Glucuronide (Aglycone Of Hesperidin) [cytosol]

641. beta-glucuronidase reaction product export Hesperetin 7-O-Glucuronide (Aglycone Of Hesperidin), periplasmatic (HST_7_GLCtepp)
   Hesperetin 7-O-Glucuronide (Aglycone Of Hesperidin) [cytosol] -> Hesperetin 7-O-Glucuronide (Aglycone Of Hesperidin) [periplasm]

642. beta-glucuronidase reaction product export Hesperetin 7-O-Sulfate, periplasmatic (HST_7_Stepp)
   Hesperetin 7-O-Sulfate [cytosol] -> Hesperetin 7-O-Sulfate [periplasm]

643. Hesperetin 7-O-Sulfate diffusion extracellular to periplasm (HST_7_Stex)
   Hesperetin 7-O-Sulfate [extracellular space] <-> Hesperetin 7-O-Sulfate [periplasm]

644. beta-glucuronidase reaction product export Hesperetin, periplasmatic (HSTtepp)
   Hesperetin [cytosol] -> Hesperetin [periplasm]

645. Hesperetin diffusion extracellular to periplasm (HSTtex)
   Hesperetin [extracellular space] <-> Hesperetin [periplasm]

646. Hypoxanthine diffusion extracellular to periplasm (HXANtex)
   Hypoxanthine [extracellular space] <-> Hypoxanthine [periplasm]

647. Hypoxanthine transport irreversible, periplasmatic (HYXNtipp)
   Hypoxanthine [periplasm] -> Hypoxanthine [cytosol]

648. proton diffusion extracellular to periplasm (Htex)
   proton [extracellular space] <-> proton [periplasm]

649. ibuprofen acyl glucuronide diffusion extracellular to periplasm (IBUPGLUCtex)
   ibuprofen acyl glucuronide [extracellular space] <-> ibuprofen acyl glucuronide [periplasm]

650. Glucuronate transport in via proton symport ibuprofen acyl glucuronide, periplasmatic (IBUPGLUCt2pp)
   proton [periplasm] + ibuprofen acyl glucuronide [periplasm] -> proton [cytosol] + ibuprofen acyl glucuronide [cytosol]

651. beta-glucuronidase reaction product export ibuprofen-S, periplasmatic (IBUP_Stepp)
   ibuprofen-S [cytosol] -> ibuprofen-S [periplasm]

652. ibuprofen-S diffusion extracellular to periplasm (IBUP_Stex)
   ibuprofen-S [extracellular space] <-> ibuprofen-S [periplasm]

653. L-Idonate diffusion extracellular to periplasm (IDON_Ltex)
   L-Idonate [extracellular space] <-> L-Idonate [periplasm]

654. L-idonate transport via proton symport, reversible, periplasmatic (IDONt2rpp), EC 3.6.3
   proton [periplasm] + L-Idonate [periplasm] <-> proton [cytosol] + L-Idonate [cytosol]

655. L-isoleucine diffusion extracellular to periplasm (ILE_Ltex)
   L-isoleucine [extracellular space] <-> L-isoleucine [periplasm]

656. L-isoleucine transport via ABC system, periplasmatic (ILEabcpp)
   ATP [cytosol] + Water [cytosol] + L-isoleucine [periplasm] -> ADP [cytosol] + proton [cytosol] + L-isoleucine [cytosol] + hydrogenphosphate [cytosol]

657. L-isoleucine reversible transport via proton symport, periplasmatic (ILEt2rpp)
   proton [periplasm] + L-isoleucine [periplasm] <-> proton [cytosol] + L-isoleucine [cytosol]

658. Indomethacin Glucuronide diffusion extracellular to periplasm (IMN_GLCtex)
   Indomethacin Glucuronide [extracellular space] <-> Indomethacin Glucuronide [periplasm]

659. Glucuronate transport in via proton symport Indomethacin Glucuronide, periplasmatic (IMN_GLCt2pp)
   proton [periplasm] + Indomethacin Glucuronide [periplasm] -> proton [cytosol] + Indomethacin Glucuronide [cytosol]

660. beta-glucuronidase reaction product export Indomethacin, periplasmatic (IMNtepp)
   Indomethacin [cytosol] -> Indomethacin [periplasm]

661. Indomethacin diffusion extracellular to periplasm (IMNtex)
   Indomethacin [extracellular space] <-> Indomethacin [periplasm]

662. indole-3-acetate diffusion extracellular to periplasm (IND3ACtex)
   indole-3-acetate [extracellular space] <-> indole-3-acetate [periplasm]

663. Indole-3-acetate transport in via proton symport reversible, periplasmatic (IND3ACt2rpp)
   proton [periplasm] + indole-3-acetate [periplasm] <-> proton [cytosol] + indole-3-acetate [cytosol]

664. Indole diffusion extracellular to periplasm (INDOLEtex)
   Indole [extracellular space] <-> Indole [periplasm]

665. Indole transport via proton symport, reversible, periplasmatic (INDOLEt2rpp)
   proton [periplasm] + Indole [periplasm] <-> proton [cytosol] + Indole [cytosol]

666. Inosine diffusion extracellular to periplasm (INStex)
   Inosine [extracellular space] <-> Inosine [periplasm]

667. Inosine Transport in via Proton Symport, Reversible, periplasmatic (INSt2pp)
   proton [periplasm] + Inosine [periplasm] <-> proton [cytosol] + Inosine [cytosol]

668. Indanyl Glucuronide M1 diffusion extracellular to periplasm (INV_M1tex)
   Indanyl Glucuronide M1 [extracellular space] <-> Indanyl Glucuronide M1 [periplasm]

669. Glucuronate transport in via proton symport Indanyl Glucuronide M1, periplasmatic (INV_M1t2pp)
   proton [periplasm] + Indanyl Glucuronide M1 [periplasm] -> proton [cytosol] + Indanyl Glucuronide M1 [cytosol]

670. beta-glucuronidase reaction product export Indinavir, periplasmatic (INVtepp)
   Indinavir [cytosol] -> Indinavir [periplasm]

671. Indinavir diffusion extracellular to periplasm (INVtex)
   Indinavir [extracellular space] <-> Indinavir [periplasm]

672. Isethionic acid diffusion extracellular to periplasm (ISETACtex)
   Isethionic acid [extracellular space] <-> Isethionic acid [periplasm]

673. isethionate transport via ABC system, periplasmatic (ISETACabcpp)
   ATP [cytosol] + Water [cytosol] + Isethionic acid [periplasm] -> ADP [cytosol] + proton [cytosol] + Isethionic acid [cytosol] + hydrogenphosphate [cytosol]

674. Isoniazid diffusion extracellular to periplasm (ISNZDtex)
   Isoniazid [extracellular space] <-> Isoniazid [periplasm]

675. Isoniazid permease, periplasmatic (ISNZDppp)
   Isoniazid [periplasm] <-> Isoniazid [cytosol]

676. Isosorbide 5-Mononitrate 2-Beta-D-Glucuronide diffusion extracellular to periplasm (ISOSORBIDE_5MN_GLCtex)
   Isosorbide 5-Mononitrate 2-Beta-D-Glucuronide [extracellular space] <-> Isosorbide 5-Mononitrate 2-Beta-D-Glucuronide [periplasm]

677. Glucuronate transport in via proton symport Isosorbide 5-Mononitrate 2-Beta-D-Glucuronide, periplasmatic (ISOSORBIDE_5MN_GLCt2pp)
   proton [periplasm] + Isosorbide 5-Mononitrate 2-Beta-D-Glucuronide [periplasm] -> proton [cytosol] + Isosorbide 5-Mononitrate 2-Beta-D-Glucuronide [cytosol]

678. beta-glucuronidase reaction product export Isosorbide 5-Mononitrate, periplasmatic (ISOSORBIDE_5MNtepp)
   Isosorbide 5-Mononitrate [cytosol] -> Isosorbide 5-Mononitrate [periplasm]

679. Isosorbide 5-Mononitrate  diffusion extracellular to periplasm (ISOSORBIDE_5MNtex)
   Isosorbide 5-Mononitrate [extracellular space] <-> Isosorbide 5-Mononitrate [periplasm]

680. Ketoprofen Glucuronide diffusion extracellular to periplasm (KPROFEN_GLCtex)
   Ketoprofen Glucuronide [extracellular space] <-> Ketoprofen Glucuronide [periplasm]

681. Glucuronate transport in via proton symport Ketoprofen Glucuronide, periplasmatic (KPROFEN_GLCt2pp)
   proton [periplasm] + Ketoprofen Glucuronide [periplasm] -> proton [cytosol] + Ketoprofen Glucuronide [cytosol]

682. beta-glucuronidase reaction product export Ketoprofen (2-(3-Benzoylphenyl)Propionic Acid), periplasmatic (KPROFENtepp)
   Ketoprofen (2-(3-Benzoylphenyl)Propionic Acid) [cytosol] -> Ketoprofen (2-(3-Benzoylphenyl)Propionic Acid) [periplasm]

683. Ketoprofen (2-(3-Benzoylphenyl)Propionic Acid) diffusion extracellular to periplasm (KPROFENtex)
   Ketoprofen (2-(3-Benzoylphenyl)Propionic Acid) [extracellular space] <-> Ketoprofen (2-(3-Benzoylphenyl)Propionic Acid) [periplasm]

684. potassium diffusion extracellular to periplasm (Ktex)
   potassium [extracellular space] <-> potassium [periplasm]

685. potassium transport via uniport reversible (facilitated diffusion), periplasmatic (Kt1rpp)
   potassium [periplasm] <-> potassium [cytosol]

686. potassium proton antiporter irreversible, periplasmatic (Kt3pp)
   proton [periplasm] + potassium [cytosol] -> proton [cytosol] + potassium [periplasm]

687. Lactulose diffusion extracellular to periplasm (LACTLtex)
   Lactulose [extracellular space] <-> Lactulose [periplasm]

688. Lactulose transport via proton symport, periplasmatic (LACTLtpp)
   proton [periplasm] + Lactulose [periplasm] <-> proton [cytosol] + Lactulose [cytosol]

689. D-lactate diffusion extracellular to periplasm (LAC_Dtex)
   D-lactate [extracellular space] <-> D-lactate [periplasm]

690. D-Lactate Transport via Proton Symport, periplasmatic (D_LACt2pp)
   proton [periplasm] + D-lactate [periplasm] <-> proton [cytosol] + D-lactate [cytosol]

691. L-lactate diffusion extracellular to periplasm (LAC_Ltex)
   L-lactate [extracellular space] <-> L-lactate [periplasm]

692. L-Lactate Reversible Transport via Proton Symport, periplasmatic (L_LACt2rpp)
   proton [periplasm] + L-lactate [periplasm] <-> proton [cytosol] + L-lactate [cytosol]

693. Lactose diffusion extracellular to periplasm (LCTStex)
   Lactose [extracellular space] <-> Lactose [periplasm]

694. lactose transport via ABC system (import), periplasmatic (LCTSabcpp)
   ATP [cytosol] + Water [cytosol] + Lactose [periplasm] -> ADP [cytosol] + proton [cytosol] + Lactose [cytosol] + hydrogenphosphate [cytosol]

695. Lactose transport via proton symport, periplasmatic (LCTStpp)
   proton [periplasm] + Lactose [periplasm] <-> proton [cytosol] + Lactose [cytosol]

696. L-cysteate(1-) diffusion extracellular to periplasm (LCYSTtex)
   L-cysteate(1-) [extracellular space] <-> L-cysteate(1-) [periplasm]

697. L-cysteate transport via ABC system, periplasmatic (LCYSTabcpp)
   L-cysteate(1-) [periplasm] + ATP [cytosol] + Water [cytosol] -> L-cysteate(1-) [cytosol] + ADP [cytosol] + proton [cytosol] + hydrogenphosphate [cytosol]

698. L-leucine diffusion extracellular to periplasm (LEU_Ltex)
   L-leucine [extracellular space] <-> L-leucine [periplasm]

699. L-leucine transport via ABC system, periplasmatic (LEUabcpp)
   ATP [cytosol] + Water [cytosol] + L-leucine [periplasm] -> ADP [cytosol] + proton [cytosol] + L-leucine [cytosol] + hydrogenphosphate [cytosol]

700. L-leucine reversible transport via proton symport, periplasmatic (LEUt2rpp)
   proton [periplasm] + L-leucine [periplasm] <-> proton [cytosol] + L-leucine [cytosol]

701. beta-glucuronidase reaction product export Losartan-E3174/ losartan-M6, periplasmatic (LST4EXPtepp)
   Losartan-E3174/ losartan-M6 [cytosol] -> Losartan-E3174/ losartan-M6 [periplasm]

702. Losartan-E3174/ losartan-M6 diffusion extracellular to periplasm (LST4EXPtex)
   Losartan-E3174/ losartan-M6 [extracellular space] <-> Losartan-E3174/ losartan-M6 [periplasm]

703. Losartan-N1-glucuronide diffusion extracellular to periplasm (LSTN1GLUCtex)
   Losartan-N1-glucuronide [extracellular space] <-> Losartan-N1-glucuronide [periplasm]

704. Glucuronate transport in via proton symport Losartan-N1-glucuronide, periplasmatic (LSTN1GLUCt2pp)
   proton [periplasm] + Losartan-N1-glucuronide [periplasm] -> proton [cytosol] + Losartan-N1-glucuronide [cytosol]

705. Losartan-M4 (glucuronide derivative) diffusion extracellular to periplasm (LSTNM4tex)
   Losartan-M4 (glucuronide derivative) [extracellular space] <-> Losartan-M4 (glucuronide derivative) [periplasm]

706. Glucuronate transport in via proton symport Losartan-M4 (glucuronide derivative), periplasmatic (LSTNM4t2pp)
   proton [periplasm] + Losartan-M4 (glucuronide derivative) [periplasm] -> proton [cytosol] + Losartan-M4 (glucuronide derivative) [cytosol]

707. Losartan-N2-glucuronide / Losartan-M7 diffusion extracellular to periplasm (LSTNM7tex)
   Losartan-N2-glucuronide / Losartan-M7 [extracellular space] <-> Losartan-N2-glucuronide / Losartan-M7 [periplasm]

708. Glucuronate transport in via proton symport Losartan-N2-glucuronide / Losartan-M7, periplasmatic (LSTNM7t2pp)
   proton [periplasm] + Losartan-N2-glucuronide / Losartan-M7 [periplasm] -> proton [cytosol] + Losartan-N2-glucuronide / Losartan-M7 [cytosol]

709. beta-glucuronidase reaction product export Losartan, periplasmatic (LSTNtepp)
   Losartan [cytosol] -> Losartan [periplasm]

710. Losartan diffusion extracellular to periplasm (LSTNtex)
   Losartan [extracellular space] <-> Losartan [periplasm]

711. Glycodeoxycholic Acid diffusion extracellular to periplasm (M01989tex)
   Glycodeoxycholic Acid [extracellular space] <-> Glycodeoxycholic Acid [periplasm]

712. Maltohexaose diffusion extracellular to periplasm (MALTHXtex)
   Maltohexaose [extracellular space] <-> Maltohexaose [periplasm]

713. maltohexaose transport via ABC system, periplasmatic (MALTHXabcpp)
   ATP [cytosol] + Water [cytosol] + Maltohexaose [periplasm] -> ADP [cytosol] + proton [cytosol] + Maltohexaose [cytosol] + hydrogenphosphate [cytosol]

714. maltotriose diffusion extracellular to periplasm (MALTTRtex)
   maltotriose [extracellular space] <-> maltotriose [periplasm]

715. Maltotriose transport via ABC system, periplasmatic (MALTTRabcpp), EC 3.6.3
   ATP [cytosol] + Water [cytosol] + maltotriose [periplasm] -> ADP [cytosol] + proton [cytosol] + maltotriose [cytosol] + hydrogenphosphate [cytosol]

716. Maltose diffusion extracellular to periplasm (MALTtex)
   Maltose [extracellular space] <-> Maltose [periplasm]

717. maltose transport via ABC system, periplasmatic (MALTabcpp), EC 3.6.3.19
   ATP [cytosol] + Water [cytosol] + Maltose [periplasm] -> ADP [cytosol] + proton [cytosol] + Maltose [cytosol] + hydrogenphosphate [cytosol]

718. maltose transport via PEP:Pyr PTS, periplasmatic (MALTptspp)
   Maltose [periplasm] + Phosphoenolpyruvate [cytosol] -> Maltose 6-phosphate [cytosol] + Pyruvate [cytosol]

719. (S)-malate(2-) diffusion extracellular to periplasm (MAL_Ltex)
   L-malate [extracellular space] <-> L-malate [periplasm]

720. Malate transport via proton symport (2 H), periplasmatic (MALt2_2pp)
   2 proton [periplasm] + L-malate [periplasm] -> 2 proton [cytosol] + L-malate [cytosol]

721. L-malate reversible transport via proton symport, periplasmatic (MALt2rpp)
   proton [periplasm] + L-malate [periplasm] <-> proton [cytosol] + L-malate [cytosol]

722. D-Mannose 6-phosphate diffusion extracellular to periplasm (MAN6Ptex)
   D-Mannose 6-phosphate [extracellular space] <-> D-Mannose 6-phosphate [periplasm]

723. Mannose-6-phosphate transport via phosphate antiport, periplasmatic (MAN6Pt6_2pp)
   D-Mannose 6-phosphate [periplasm] + 2 hydrogenphosphate [cytosol] -> D-Mannose 6-phosphate [cytosol] + 2 hydrogenphosphate [periplasm]

724. mannotriose (beta-1,4) diffusion extracellular to periplasm (MANTRtex)
   mannotriose (beta-1,4) [extracellular space] <-> mannotriose (beta-1,4) [periplasm]

725. mannotriose transport via ABC transporter, periplasmatic (MANTRabcpp)
   ATP [cytosol] + Water [cytosol] + mannotriose (beta-1,4) [periplasm] -> ADP [cytosol] + proton [cytosol] + mannotriose (beta-1,4) [cytosol] + hydrogenphosphate [cytosol]

726. D-Mannose diffusion extracellular to periplasm (MANtex)
   D-Mannose [extracellular space] <-> D-Mannose [periplasm]

727. mannose transport via ABC transporter, periplasmatic (MANabcpp)
   ATP [cytosol] + Water [cytosol] + D-Mannose [periplasm] -> ADP [cytosol] + proton [cytosol] + D-Mannose [cytosol] + hydrogenphosphate [cytosol]

728. D-mannose transport via PEP:Pyr PTS, periplasmatic (MANptspp)
   D-Mannose [periplasm] + Phosphoenolpyruvate [cytosol] -> D-Mannose 6-phosphate [cytosol] + Pyruvate [cytosol]

729. Midazolam-Glucuronide diffusion extracellular to periplasm (MDZGLCtex)
   Midazolam-Glucuronide [extracellular space] <-> Midazolam-Glucuronide [periplasm]

730. Glucuronate transport in via proton symport Midazolam-glucuronide, periplasmatic (MDZGLCt2pp)
   proton [periplasm] + Midazolam-Glucuronide [periplasm] -> proton [cytosol] + Midazolam-Glucuronide [cytosol]

731. Midazolam Glucuronide diffusion extracellular to periplasm (MDZ_GLCtex)
   Midazolam Glucuronide [extracellular space] <-> Midazolam Glucuronide [periplasm]

732. Glucuronate transport in via proton symport Midazolam Glucuronide, periplasmatic (MDZ_GLCt2pp)
   proton [periplasm] + Midazolam Glucuronide [periplasm] -> proton [cytosol] + Midazolam Glucuronide [cytosol]

733. beta-glucuronidase reaction product export Midazolam, periplasmatic (MDZtepp)
   Midazolam [cytosol] -> Midazolam [periplasm]

734. Midazolam diffusion extracellular to periplasm (MDZtex)
   Midazolam [extracellular space] <-> Midazolam [periplasm]

735. methanol diffusion extracellular to periplasm (MEOHtex)
   methanol [extracellular space] <-> methanol [periplasm]

736. Methanol Diffusion, periplasmatic (MEOHt2pp)
   methanol [periplasm] <-> methanol [cytosol]

737. L-methionyl-L-alanine diffusion extracellular to periplasm (METALAtex)
   L-methionyl-L-alanine [extracellular space] <-> L-methionyl-L-alanine [periplasm]

738. L-methionyl-L-alanine transport via ABC system, periplasmatic (METALAabcpp)
   ATP [cytosol] + Water [cytosol] + L-methionyl-L-alanine [periplasm] -> ADP [cytosol] + proton [cytosol] + L-methionyl-L-alanine [cytosol] + hydrogenphosphate [cytosol]

739. L-methionine-R-sulfoxide diffusion extracellular to periplasm (METSOX_R_Ltex)
   L-methionine-R-sulfoxide [extracellular space] <-> L-methionine-R-sulfoxide [periplasm]

740. L-methionine R-oxide transport via ABC system, periplasmatic (METSOX2abcpp)
   ATP [cytosol] + Water [cytosol] + L-methionine-R-sulfoxide [periplasm] -> ADP [cytosol] + proton [cytosol] + L-methionine-R-sulfoxide [cytosol] + hydrogenphosphate [cytosol]

741. L-Methionine Sulfoxide diffusion extracellular to periplasm (METSOX_S_Ltex)
   L-Methionine Sulfoxide [extracellular space] <-> L-Methionine Sulfoxide [periplasm]

742. L-methionine S-oxide transport via ABC system, periplasmatic (METSOX1abcpp)
   ATP [cytosol] + Water [cytosol] + L-Methionine Sulfoxide [periplasm] -> ADP [cytosol] + proton [cytosol] + L-Methionine Sulfoxide [cytosol] + hydrogenphosphate [cytosol]

743. D-Methionine diffusion extracellular to periplasm (MET_Dtex)
   D-Methionine [extracellular space] <-> D-Methionine [periplasm]

744. D-methionine transport via ABC system, periplasmatic (METDabcpp)
   ATP [cytosol] + Water [cytosol] + D-Methionine [periplasm] -> ADP [cytosol] + proton [cytosol] + D-Methionine [cytosol] + hydrogenphosphate [cytosol]

745. L-methionine diffusion extracellular to periplasm (MET_Ltex)
   L-methionine [extracellular space] <-> L-methionine [periplasm]

746. L-methionine transport via ABC system, periplasmatic (METabcpp)
   ATP [cytosol] + Water [cytosol] + L-methionine [periplasm] -> ADP [cytosol] + proton [cytosol] + L-methionine [cytosol] + hydrogenphosphate [cytosol]

747. magnesium diffusion extracellular to periplasm (MG2tex)
   magnesium [extracellular space] <-> magnesium [periplasm]

748. magnesium transport via ABC system, periplasmatic (MG2abcpp)
   ATP [cytosol] + Water [cytosol] + magnesium [periplasm] -> ADP [cytosol] + proton [cytosol] + magnesium [cytosol] + hydrogenphosphate [cytosol]

749. magnesium transport in/out via permease (no H+), periplasmatic (MGt5pp)
   magnesium [cytosol] <-> magnesium [periplasm]

750. Misonidazole Glucuronide diffusion extracellular to periplasm (MISO_GLCtex)
   Misonidazole Glucuronide [extracellular space] <-> Misonidazole Glucuronide [periplasm]

751. Glucuronate transport in via proton symport Misonidazole Glucuronide, periplasmatic (MISO_GLCt2pp)
   proton [periplasm] + Misonidazole Glucuronide [periplasm] -> proton [cytosol] + Misonidazole Glucuronide [cytosol]

752. beta-glucuronidase reaction product export Misonidazole, periplasmatic (MISOtepp)
   Misonidazole [cytosol] -> Misonidazole [periplasm]

753. Misonidazole diffusion extracellular to periplasm (MISOtex)
   Misonidazole [extracellular space] <-> Misonidazole [periplasm]

754. Menaquinone Secretion/ Uptake (Menaquinone 8), periplasmatic (MK8tpp)
   Menaquinone 8 [cytosol] <-> Menaquinone 8 [periplasm]

755. Menaquinone 8 diffusion extracellular to periplasm (MQN8tex)
   Menaquinone 8 [extracellular space] <-> Menaquinone 8 [periplasm]

756. Mn2+ diffusion extracellular to periplasm (MN2tex)
   Mn2+ [extracellular space] <-> Mn2+ [periplasm]

757. manganese transport via ABC system, periplasmatic (MNabcpp)
   ATP [cytosol] + Water [cytosol] + Mn2+ [periplasm] -> ADP [cytosol] + proton [cytosol] + Mn2+ [cytosol] + hydrogenphosphate [cytosol]

758. manganese transport in via proton symport, periplasmatic (MNt2pp)
   proton [periplasm] + Mn2+ [periplasm] -> proton [cytosol] + Mn2+ [cytosol]

759. D-Mannitol diffusion extracellular to periplasm (MNLtex)
   D-Mannitol [extracellular space] <-> D-Mannitol [periplasm]

760. mannitol transport via PEP:Pyr PTS, periplasmatic (MNLptspp)
   D-Mannitol [periplasm] + Phosphoenolpyruvate [cytosol] -> D-Mannitol 1-phosphate [cytosol] + Pyruvate [cytosol]

761. 3-(n-Morpholino)Propanesulfonic Acid diffusion extracellular to periplasm (MOPStex)
   3-(n-Morpholino)Propanesulfonic Acid [extracellular space] <-> 3-(n-Morpholino)Propanesulfonic Acid [periplasm]